L-arabinose degradation II in an organism or community that the file does not name
Subsystem of filtered-Reactions.tbl (DriesClose/Validation-PaRMMoSaHN), a genome-scale metabolic model of an organism or community that the file does not name. It holds 24 reactions and 6 genes.

1. Glycerol:NAD+ oxidoreductase, EC 1.1.1.1
   NAD + Glycerol ⇌ H+ + NADH + D-Glyceraldehyde  (cytosol)
   Genes: BPNJPA_00280 or BPNJPA_00800 or BPNJPA_09320 or BPNJPA_12300
   KEGG R01036; MetaNetX MNXR95709

2. Glycerol:NADP+ oxidoreductase, EC 1.1.1.2
   NADP + Glycerol ⇌ H+ + NADPH + D-Glyceraldehyde  (cytosol)
   Genes: BPNJPA_00280 or BPNJPA_09320 or BPNJPA_10250 or BPNJPA_12300
   KEGG R01041; MetaNetX MNXR95711

3. Xylitol:NADP+ oxidoreductase, EC 1.1.1.21, 1.1.1.139
   NADP + Xylitol ⇌ H+ + NADPH + Xylose  (cytosol)
   Genes: BPNJPA_00280 or BPNJPA_09320 or BPNJPA_12300
   KEGG R01431; MetaNetX MNXR105261

4. L-Arabitol:NAD+ 1-oxidoreductase, EC 1.1.1.21, 1.1.1.139
   NAD + L-Lyxitol ⇌ H+ + NADH + L-Arabinose  (cytosol)
   Genes: BPNJPA_00280 or BPNJPA_09320 or BPNJPA_12300
   KEGG R01758; MetaNetX MNXR107157

5. L-Arabitol:NADP+ 1-oxidoreductase, EC 1.1.1.21, 1.1.1.139
   NADP + L-Lyxitol ⇌ H+ + NADPH + L-Arabinose  (cytosol)
   Genes: BPNJPA_00280 or BPNJPA_09320 or BPNJPA_12300
   KEGG R01759; MetaNetX MNXR107158

6. D-Glucitol:NADP+ 1-oxidoreductase, EC 1.1.1.21, 1.1.1.139
   NADP + Sorbitol ⇌ H+ + D-Glucose + NADPH  (cytosol)
   Genes: BPNJPA_00280 or BPNJPA_09320 or BPNJPA_12300

7. L-arabinitol:NAD+ 4-oxidoreductase (L-xylulose-forming), EC 1.1.1.12
   NAD + L-Lyxitol ⇌ H+ + NADH + L-Lyxulose  (cytosol)
   Genes: BPNJPA_12635
   MetaNetX MNXR95187

8. Propane-1,2-diol:NAD+ 1-oxidoreductase, EC 1.1.1.21, 1.1.1.139
   NADP + 1,2-Propanediol ⇌ H+ + NADPH + Lactaldehyde  (cytosol)
   Genes: BPNJPA_00280 or BPNJPA_09320 or BPNJPA_12300
   KEGG R02259, R02577; MetaNetX MNXR107414

9. Lactaldehyde:NAD+ 1-oxidoreductase, EC 1.1.1.21, 1.1.1.139
   NAD + Lactaldehyde ⇌ H+ + NADH + 2-Oxopropanal  (cytosol)
   Genes: BPNJPA_00280 or BPNJPA_09320 or BPNJPA_12300
   KEGG R02531, R10715; MetaNetX MNXR95715

10. (R)-Lactaldehyde:NAD+ oxidoreductase, EC 1.1.1.78
   NAD + D-Lactaldehyde ⇌ H+ + NADH + 2-Oxopropanal  (cytosol)
   Genes: BPNJPA_00280 or BPNJPA_09320 or BPNJPA_12300
   KEGG R02527; MetaNetX MNXR101008

11. Alditol:NAD+ 1-oxidoreductase, EC 1.1.1.21, 1.1.1.139
   NAD + Alditol ⇌ H+ + NADH + Aldose  (cytosol)
   Genes: BPNJPA_00280 or BPNJPA_09320 or BPNJPA_12300
   KEGG R02819; MetaNetX MNXR107749

12. Alditol:NADP+ 1-oxidoreductase, EC 1.1.1.21, 1.1.1.139
   NADP + Alditol ⇌ H+ + NADPH + Aldose  (cytosol)
   Genes: BPNJPA_00280 or BPNJPA_09320 or BPNJPA_12300
   KEGG R02820; MetaNetX MNXR107750

13. galactitol:NAD+ 1-oxidoreductase, EC 1.1.1.21, 1.1.1.139
   H+ + NADH + Galactose ⇌ NAD + Dulcose  (cytosol)
   Genes: BPNJPA_00280 or BPNJPA_09320 or BPNJPA_12300
   KEGG R01093; MetaNetX MNXR106821

14. galactitol:NADP+ 1-oxidoreductase, EC 1.1.1.21, 1.1.1.139
   H+ + NADPH + Galactose ⇌ NADP + Dulcose  (cytosol)
   Genes: BPNJPA_00280 or BPNJPA_09320 or BPNJPA_12300
   KEGG R01095; MetaNetX MNXR100003

15. galactitol:NAD+ 1-oxidoreductase, EC 1.1.1.21, 1.1.1.139
   H+ + NADH + beta D-Galactose ⇌ NAD + Dulcose  (cytosol)
   Genes: BPNJPA_00280 or BPNJPA_09320 or BPNJPA_12300

16. galactitol:NADP+ 1-oxidoreductase, EC 1.1.1.21, 1.1.1.139
   H+ + NADPH + beta D-Galactose ⇌ NADP + Dulcose  (cytosol)
   Genes: BPNJPA_00280 or BPNJPA_09320 or BPNJPA_12300

17. xylitol:NADP+ oxidoreductase, EC 1.1.1.21, 1.1.1.139
   NADP + Xylitol ⇌ H+ + NADPH + alpha-D-Xylose  (cytosol)
   Genes: BPNJPA_00280 or BPNJPA_09320 or BPNJPA_12300

18. xylitol:NADP+ oxidoreductase, EC 1.1.1.21, 1.1.1.139
   NADP + Xylitol ⇌ H+ + NADPH + beta-D-Xylose  (cytosol)
   Genes: BPNJPA_00280 or BPNJPA_09320 or BPNJPA_12300

19. L-Arabitol:NAD+ 1-oxidoreductase, EC 1.1.1.21, 1.1.1.139
   NAD + L-Lyxitol ⇌ H+ + NADH + beta-L-Arabinose  (cytosol)
   Genes: BPNJPA_00280 or BPNJPA_09320 or BPNJPA_12300

20. L-Arabitol:NADP+ 1-oxidoreductase, EC 1.1.1.21, 1.1.1.139
   NADP + L-Lyxitol ⇌ H+ + NADPH + beta-L-Arabinose  (cytosol)
   Genes: BPNJPA_00280 or BPNJPA_09320 or BPNJPA_12300

21. L-Arabitol:NAD+ 1-oxidoreductase, EC 1.1.1.21, 1.1.1.139
   NAD + L-Lyxitol ⇌ H+ + NADH + alpha-L-Arabinose  (cytosol)
   Genes: BPNJPA_00280 or BPNJPA_09320 or BPNJPA_12300

22. L-Arabitol:NADP+ 1-oxidoreductase, EC 1.1.1.21, 1.1.1.139
   NADP + L-Lyxitol ⇌ H+ + NADPH + alpha-L-Arabinose  (cytosol)
   Genes: BPNJPA_00280 or BPNJPA_09320 or BPNJPA_12300

23. Propane-1,2-diol:NAD+ 1-oxidoreductase, EC 1.1.1.21, 1.1.1.139
   NADP + (2S)-propane-1,2-diol ⇌ H+ + NADPH + L-Lactaldehyde  (cytosol)
   Genes: BPNJPA_00280 or BPNJPA_09320 or BPNJPA_12300

24. Propane-1,2-diol:NAD+ 1-oxidoreductase, EC 1.1.1.21, 1.1.1.139
   NADP + (R)-1,2-Propanediol ⇌ H+ + NADPH + D-Lactaldehyde  (cytosol)
   Genes: BPNJPA_00280 or BPNJPA_09320 or BPNJPA_12300